Steroid biosynthesis in Lactobacillus crispatus
Subsystem of Lactobacillus crispatus SJ-3C-US (Tjmoutinho/Lactobacillus), a genome-scale metabolic model of Lactobacillus crispatus. It holds 4 reactions and 1 gene.
The model file names no subsystems; reactions are grouped by the subsystem or pathway that their identifiers have in BiGG, VMH, KEGG or MetaCyc, so a group may be only a fragment of its pathway.

1. rxn07312, EC 2.1.1.41
   S-Adenosyl-L-methionine + Cycloartenol ⇌ S-Adenosyl-homocysteine + H+ + 24-Methylenecycloartanol  (cytosol)
   Genes: 575598_._3_._peg_._1232

2. S-Adenosyl-L-methionine:zymosterol C-methyltransferase, EC 2.1.1.41
   S-Adenosyl-L-methionine + Zymosterol ⇌ S-Adenosyl-homocysteine + H+ + Fecosterol  (cytosol)
   Genes: 575598_._3_._peg_._1232

3. (S)-2,3-Epoxysqualene mutase (cyclizing, lanosterol-forming), EC 5.4.99.7
   Lanosterol → Squalene 2,3-oxide  (cytosol)

4. squalene,NADPH:oxygen oxidoreductase (2,3-epoxidizing), EC 1.14.13.132, 1.14.99.7
   H2O + NADP + Squalene 2,3-oxide → NADPH + O2 + H+ + Supraene  (cytosol)